One subsystem of bin79.mdl (vicru93/Community-scale-metabolic-modelling-in-AD), a genome-scale metabolic model of an organism or community that the file does not name: 12 reactions and 14 genes.
The model file names no subsystems; reactions are grouped by the subsystem or pathway that their identifiers have in BiGG, VMH, KEGG or MetaCyc, so a group may be only a fragment of its pathway.

1. L-ornithine carboxy-lyase (putrescine-forming), EC 4.1.1.17
   Ornithine + H+ -> CO2 + Putrescine  (cytosol)
   Genes: bin79.fa_assembly.RAST.CDS.9 and bin79.fa_assembly.RAST.CDS.9_mRNA

2. 4-Guanidinobutanamide amidohydrolase, EC 3.5.1.4
   H2O + 4-Guanidinobutanamide -> NH3 + 4-Guanidinobutanoate  (cytosol)
   Genes: bin79.fa_assembly.RAST.CDS.1346_mRNA and bin79.fa_assembly.RAST.CDS.1346

3. L-Ornithine:2-oxo-acid aminotransferase, EC 2.6.1.13
   2-Oxoglutarate + Ornithine <-> L-Glutamate + L-Glutamate5-semialdehyde  (cytosol)
   Genes: bin79.fa_assembly.RAST.CDS.1709 and bin79.fa_assembly.RAST.CDS.1709_mRNA

4. Acetyl-CoA:L-glutamate N-acetyltransferase, EC 2.3.1.1
   Acetyl-CoA + L-Glutamate -> CoA + H+ + N-Acetyl-L-glutamate  (cytosol)
   Genes: bin79.fa_assembly.RAST.CDS.63 and bin79.fa_assembly.RAST.CDS.63_mRNA

5. ATP:L-glutamate 5-phosphotransferase, EC 2.7.2.11
   ATP + L-Glutamate -> L-Glutamyl 5-phosphate + ADP  (cytosol)

6. L-glutamate-5-semialdehyde:NADP+ 5-oxidoreductase (phosphorylating), EC 1.2.1.41
   NADPH + H+ + L-Glutamyl 5-phosphate -> NADP + Phosphate + L-Glutamate5-semialdehyde  (cytosol)

7. L-Glutamate 5-semialdehyde:NAD+ oxidoreductase, EC 1.2.1.88, 1.5.1.12
   H2O + NAD + L-Glutamate5-semialdehyde -> NADH + L-Glutamate + 2 H+  (cytosol)
   Genes: (bin79.fa_assembly.RAST.CDS.1059 and bin79.fa_assembly.RAST.CDS.1059_mRNA) or bin79.fa_assembly.RAST.CDS.1059

8. L-glutamate 5-semialdehyde dehydratase (spontaneous)
   L-Glutamate5-semialdehyde -> H2O + H+ + 1-Pyrroline-5-carboxylate  (cytosol)

9. L-Proline:NAD+ 5-oxidoreductase, EC 1.5.1.2
   NADH + 2 H+ + 1-Pyrroline-5-carboxylate -> NAD + L-Proline  (cytosol)

10. Carbamoyl-phosphate:L-ornithine carbamoyltransferase, EC 2.1.3.3
   Ornithine + Carbamoylphosphate -> Phosphate + H+ + Citrulline  (cytosol)
   Genes: bin79.fa_assembly.RAST.CDS.123_mRNA and bin79.fa_assembly.RAST.CDS.750 and bin79.fa_assembly.RAST.CDS.750_mRNA and bin79.fa_assembly.RAST.CDS.123

11. rxn05129
   Phosphocreatine -> Phosphate + Creatinine  (cytosol)

12. 2,3-diketo-5-methylthio-1-phosphopentane degradation reaction
   3 H2O + 2 NAD + 2,3-diketo5-methylthio-1-phosphopentane -> 4-methylthio 2-oxobutyrate + 2 NADH + Phosphate + Formate + 4 H+  (cytosol)

Genes: bin79.fa_assembly.RAST.CDS.63, bin79.fa_assembly.RAST.CDS.63_mRNA, bin79.fa_assembly.RAST.CDS.9, bin79.fa_assembly.RAST.CDS.9_mRNA, bin79.fa_assembly.RAST.CDS.1346_mRNA, bin79.fa_assembly.RAST.CDS.1346, bin79.fa_assembly.RAST.CDS.1709, bin79.fa_assembly.RAST.CDS.1709_mRNA, bin79.fa_assembly.RAST.CDS.1059, bin79.fa_assembly.RAST.CDS.1059_mRNA, bin79.fa_assembly.RAST.CDS.123_mRNA, bin79.fa_assembly.RAST.CDS.750, bin79.fa_assembly.RAST.CDS.750_mRNA, bin79.fa_assembly.RAST.CDS.123

Subsystem: Arginine and proline metabolism